# Nitrogen metabolism - Bordetella parapertussis Bpp5
KEGG pathway bpar00910
Organism: Bordetella parapertussis Bpp5 (Prokaryotes > Bacteria > Betaproteobacteria > Bordetella)
Genes are placed on KEGG's reference pathway by orthology. The organism may not use every step.
Class: Metabolism > Energy metabolism

The biological process of the nitrogen cycle is a complex interplay among different microorganisms catalyzing different reactions, where nitrogen is found in various oxidation states ranging from +5 in nitrate to -3 in ammonia. The core nitrogen cycle involves four reduction pathways and two oxidation pathways. Nitrogen fixation is the process of reducing atmospheric molecular nitrogen to ammonia, a biologically useful reduced form incorporated into amino acids and other vital compounds. The ability of fixing atmospheric nitrogen by the nitrogenase enzyme complex is present in restricted prokaryotes (diazotrophs). The other reduction pathways are assimilatory nitrate reduction and dissimilatory nitrate reduction both for conversion to ammonia, and denitrification. Denitrification is a respiration in which nitrate or nitrite is reduced as a terminal electron acceptor under low oxygen or anoxic conditions, producing gaseous nitrogen compounds (N2, NO and N2O) to the atmosphere. The two oxidation pathways are nitrification and anaerobic ammonium oxidation (anammox). Nitrification is the oxidation of ammonia (NH3) with oxygen into nitrite followed by the oxidation of nitrite into nitrate. The first step is performed by ammonia-oxidizing microorganisms (e.g., Nitrosomonas and Nitrosococcus) and the second step by nitrite-oxidizing microorganisms (e.g., Nitrobacter). Anammox is a biochemical process of oxidizing ammonium (NH4+) into dinitrogen gas (N2) using nitrite as an electron acceptor. It occurs in the anammoxosome, a membrane bound compartment inside the cytoplasm, of anammox bacteria (e.g., Planctomycetes).

## Dissimilatory nitrate reduction, nitrate => ammonia (module M00530, partly present)
1. Nitrate => Nitrite. Nitrite + Acceptor + H2O <=> Nitrate + Reduced acceptor (R00798, EC 1.7.99.-). Catalysed by nitrate reductase (cytochrome): napA (BN117_2576); nitrate reductase (cytochrome), electron transfer subunit: napB (BN117_2577). Alternatively: 2 Ferrocytochrome + Nitrate <=> 2 Ferricytochrome + Nitrite + H2O (R03071, EC 1.9.6.1). Catalysed by nitrate reductase (cytochrome): napA.
2. Nitrite => Ammonia. Reaction R00787 or R05712. No gene is listed for this step.

## Further reactions
- L-Glutamate <=> Ammonia. L-Glutamate + NAD+ + H2O <=> 2-Oxoglutarate + Ammonia + NADH + H+ (R00243, EC 1.4.1.3). Catalysed by glutamate dehydrogenase (NAD(P)+): gdhA (BN117_2479).
- L-Glutamate <=> Ammonia. L-Glutamate + NADP+ + H2O <=> 2-Oxoglutarate + Ammonia + NADPH + H+ (R00248, EC 1.4.1.13, 1.4.1.3, 1.4.1.4). Catalysed by glutamate dehydrogenase (NAD(P)+): gdhA; glutamate dehydrogenase (NADP+): gdhA (BN117_4136); glutamate synthase (NADPH) large chain: gltB (BN117_4386); glutamate synthase (NADPH) small chain: BN117_4387.
- L-Glutamine => L-Glutamate. 2 L-Glutamate + NADP+ <=> L-Glutamine + 2-Oxoglutarate + NADPH + H+ (R00114, EC 1.4.1.13). Catalysed by glutamate synthase (NADPH) large chain: gltB; glutamate synthase (NADPH) small chain: BN117_4387.
- CO2 => HCO3-. HCO3- + H+ <=> CO2 + H2O (R10092, EC 4.2.1.1). Catalysed by carbonic anhydrase: BN117_0401, BN117_1235.
- 2-Nitropropane => Nitrite. Ethylnitronate + Oxygen + Reduced FMN <=> Acetaldehyde + Nitrite + FMN + H2O (R00025, EC 1.13.12.16). Catalysed by nitronate monooxygenase: BN117_3609, BN117_4187.
- Formamide => Ammonia + Formate. Formamide + H2O <=> Formate + Ammonia (R00524, EC 3.5.1.49). Catalysed by formamidase: fmdA (BN117_3463).

## Compounds on the reference map, across all species
Oxygen; CO2; Ammonia; L-Glutamate; Formate; L-Glutamine; Nitrite; Carbamoyl phosphate; Hydroxylamine; Nitrate; HCO3-; Formamide; Nitric oxide; Nitrogen; Nitrile; Nitrous oxide; Cyanate; Carbamate; Hydrazine; Nitroalkane

## Related pathways
- Arginine biosynthesis; Alanine, aspartate and glutamate metabolism; Cyanoamino acid metabolism; Glyoxylate and dicarboxylate metabolism; Methane metabolism; Other carbon fixation pathways
